AGORA2 Enterococcus faecalis TX0012: Glycerophospholipid metabolism (part 2 of 2)
Organism: Enterococcus faecalis TX0012
177 reactions and 59 genes.

91. isotetradecanoyl-1-acylglycerol-3-phosphate O-acyltransferase (ACOAAGPATI14), EC 2.3.1.51
   1-isotetradecanoyl-sn-glycerol 3-phosphate (12-methyl-tridecanoyl, iso-C14) + fa1coa,Iso-C14:0 CoA Isotetradecanoyl-CoA -> Coenzyme A + proton + 1,2-diisotetradecanoyl-sn-glycerol 3-phosphate (12-methyl-tridecanoyl, iso-C14)  (cytosol)
   Genes: WP_002356461.1 or HMPREF9499_RS11235

92. isotetradecanoyl-phosphatidate cytidylyltransferase (DASYNI14), EC 2.7.7.41
   CTP + proton + 1,2-diisotetradecanoyl-sn-glycerol 3-phosphate (12-methyl-tridecanoyl, iso-C14) -> CDP-1,2-diisotetradecanoylglycerol (12-methyl-tridecanoyl, iso-C14) + Diphosphate  (cytosol)
   Genes: WP_002359680.1 or HMPREF9499_RS11995

93. isotetradecanoyl-CDPdiacylglycerolsn-glycerol-3-phosphate 3-phosphatidyltransferase (PGSAI14), EC 2.7.8.5
   CDP-1,2-diisotetradecanoylglycerol (12-methyl-tridecanoyl, iso-C14) + Glycerol 3-phosphate -> CMP + proton + Phosphatidylglycerophosphate (12-methyltridecanoyl, iso-C14)  (cytosol)
   Genes: WP_033656097.1 or HMPREF9499_RS07630

94. isotetradecanoyl-Phosphatidylglycerophosphate phosphohydrolase (PGPPI14), EC 3.1.3.27
   Water + Phosphatidylglycerophosphate (12-methyltridecanoyl, iso-C14) -> Phosphatidylglycerol (12-methyltridecanoyl, iso-C14) + hydrogenphosphate  (cytosol)
   Genes: WP_010710809.1

95. isopentadecanoyl-glycerol-3-phosphate O-acyltransferase (G3PATI15), EC 2.3.1.15
   Glycerol 3-phosphate + proton + fa3coa,Iso-C15:0 CoA Isopentadecanoyl-CoA -> 1-isopentadecanoyl-sn-glycerol 3-phosphate (13-methyl-tetradecanoyl, iso-C15) + Coenzyme A  (cytosol)
   Genes: WP_002360243.1 or (HMPREF9499_RS08635 and HMPREF9499_RS06950)

96. isopentadecanoyl-1-acylglycerol-3-phosphate O-acyltransferase (ACOAAGPATI15), EC 2.3.1.51
   1-isopentadecanoyl-sn-glycerol 3-phosphate (13-methyl-tetradecanoyl, iso-C15) + fa3coa,Iso-C15:0 CoA Isopentadecanoyl-CoA -> Coenzyme A + proton + 1,2-diisopentadecanoyl-sn-glycerol 3-phosphate (13-methyl-tetradecanoyl, iso-C15)  (cytosol)
   Genes: HMPREF9499_RS11235 or WP_002356461.1

97. isopentadecanoyl-phosphatidate cytidylyltransferase (DASYNI15), EC 2.7.7.41
   CTP + proton + 1,2-diisopentadecanoyl-sn-glycerol 3-phosphate (13-methyl-tetradecanoyl, iso-C15) -> CDP-1,2-diisopentadecanoylglycerol (13-methyl-tetradecanoyl, iso-C15) + Diphosphate  (cytosol)
   Genes: WP_002359680.1 or HMPREF9499_RS11995

98. isopentadecanoyl-CDPdiacylglycerolsn-glycerol-3-phosphate 3-phosphatidyltransferase (PGSAI15), EC 2.7.8.5
   CDP-1,2-diisopentadecanoylglycerol (13-methyl-tetradecanoyl, iso-C15) + Glycerol 3-phosphate -> CMP + proton + Phosphatidylglycerophosphate (13-methyltetradecanoyl, iso-C15)  (cytosol)
   Genes: HMPREF9499_RS07630 or WP_033656097.1

99. isopentadecanoyl-Phosphatidylglycerophosphate phosphohydrolase (PGPPI15), EC 3.1.3.27
   Water + Phosphatidylglycerophosphate (13-methyltetradecanoyl, iso-C15) -> Phosphatidylglycerol (13-methyltetradecanoyl, iso-C15) + hydrogenphosphate  (cytosol)
   Genes: WP_010710809.1

100. isohexadecanoyl-glycerol-3-phosphate O-acyltransferase (G3PATI16), EC 2.3.1.15
   Glycerol 3-phosphate + proton + fa6coa,Iso-C16:0 CoA Isohexadecanoyl-CoA -> 1-isohexadecanoyl-sn-glycerol 3-phosphate (14-methyl-pentadecanoyl, iso-C16) + Coenzyme A  (cytosol)
   Genes: WP_002360243.1 or (HMPREF9499_RS08635 and HMPREF9499_RS06950)

101. isohexadecanoyl-1-acylglycerol-3-phosphate O-acyltransferase (ACOAAGPATI16), EC 2.3.1.51
   1-isohexadecanoyl-sn-glycerol 3-phosphate (14-methyl-pentadecanoyl, iso-C16) + fa6coa,Iso-C16:0 CoA Isohexadecanoyl-CoA -> Coenzyme A + proton + 1,2-diisohexadecanoyl-sn-glycerol 3-phosphate (14-methyl-pentadecanoyl, iso-C16)  (cytosol)
   Genes: HMPREF9499_RS11235 or WP_002356461.1

102. isohexadecanoyl-phosphatidate cytidylyltransferase (DASYNI16), EC 2.7.7.41
   CTP + proton + 1,2-diisohexadecanoyl-sn-glycerol 3-phosphate (14-methyl-pentadecanoyl, iso-C16) -> CDP-1,2-diisohexadecanoylglycerol (14-methyl-pentadecanoyl, iso-C16) + Diphosphate  (cytosol)
   Genes: HMPREF9499_RS11995 or WP_002359680.1

103. isohexadecanoyl-CDPdiacylglycerolsn-glycerol-3-phosphate 3-phosphatidyltransferase (PGSAI16), EC 2.7.8.5
   CDP-1,2-diisohexadecanoylglycerol (14-methyl-pentadecanoyl, iso-C16) + Glycerol 3-phosphate -> CMP + proton + Phosphatidylglycerophosphate (14-methylpentadecanoyl, iso-C16)  (cytosol)
   Genes: WP_033656097.1 or HMPREF9499_RS07630

104. isohexadecanoyl-Phosphatidylglycerophosphate phosphohydrolase (PGPPI16), EC 3.1.3.27
   Water + Phosphatidylglycerophosphate (14-methylpentadecanoyl, iso-C16) -> Phosphatidylglycerol (14-methylpentadecanoyl, iso-C16) + hydrogenphosphate  (cytosol)
   Genes: WP_010710809.1

105. isoheptadecanoyl-glycerol-3-phosphate O-acyltransferase (G3PATI17), EC 2.3.1.15
   Glycerol 3-phosphate + fa11coa, Iso-C17:0 CoA Isoheptadecanoyl-CoA -> 1-isoheptadecanoyl-sn-glycerol 3-phosphate (15-methyl-hexadecanoyl, iso-C17) + Coenzyme A  (cytosol)
   Genes: WP_002360243.1 or (HMPREF9499_RS06950 and HMPREF9499_RS08635)

106. isoheptadecanoyl-1-acylglycerol-3-phosphate O-acyltransferase (ACOAAGPATI17), EC 2.3.1.51
   1-isoheptadecanoyl-sn-glycerol 3-phosphate (15-methyl-hexadecanoyl, iso-C17) + fa11coa, Iso-C17:0 CoA Isoheptadecanoyl-CoA -> Coenzyme A + 1,2-diisoheptadecanoyl-sn-glycerol 3-phosphate (15-methyl-hexadecanoyl, iso-C17)  (cytosol)
   Genes: HMPREF9499_RS11235 or WP_002356461.1

107. isoheptadecanoyl-phosphatidate cytidylyltransferase (DASYNI17), EC 2.7.7.41
   CTP + proton + 1,2-diisoheptadecanoyl-sn-glycerol 3-phosphate (15-methyl-hexadecanoyl, iso-C17) -> CDP-1,2-diisoheptadecanoylglycerol (15-methyl-hexadecanoyl, iso-C17) + Diphosphate  (cytosol)
   Genes: WP_002359680.1 or HMPREF9499_RS11995

108. isoheptadecanoyl-CDPdiacylglycerolsn-glycerol-3-phosphate 3-phosphatidyltransferase (PGSAI17), EC 2.7.8.5
   CDP-1,2-diisoheptadecanoylglycerol (15-methyl-hexadecanoyl, iso-C17) + Glycerol 3-phosphate -> CMP + proton + Phosphatidylglycerophosphate (15-methyl-hexadecanoyl, iso-C17)  (cytosol)
   Genes: WP_033656097.1 or HMPREF9499_RS07630

109. isoheptadecanoyl-Phosphatidylglycerophosphate phosphohydrolase (PGPPI17), EC 3.1.3.27
   Water + Phosphatidylglycerophosphate (15-methyl-hexadecanoyl, iso-C17) -> Phosphatidylglycerol (15-methyl-hexadecanoyl, iso-C17) + hydrogenphosphate  (cytosol)
   Genes: WP_010710809.1

110. isoheptadecanoyl-CDPdiacylglycerol-serine O-phosphatidyltransferase (PSSAI17), EC 2.7.8.8
   CDP-1,2-diisoheptadecanoylglycerol (15-methyl-hexadecanoyl, iso-C17) + L-serine -> CMP + proton + Phosphatidylserine (15-methyl-hexadecanoyl, iso-C17)  (cytosol)

111. isoheptadecanoyl-phosphatidylserine decarboxylase (PSDI17), EC 4.1.1.65
   proton + Phosphatidylserine (15-methyl-hexadecanoyl, iso-C17) -> Carbon dioxide + Phosphatidylethanolamine (15-methyl-hexadecanoyl, iso-C17)  (cytosol)

112. isoheptadecanoyl-phosphatidic acid phosphatase (PAI17P), EC 3.1.3.4
   Water + 1,2-diisoheptadecanoyl-sn-glycerol 3-phosphate (15-methyl-hexadecanoyl, iso-C17) -> 1,2-Diisoheptadecanoyl-sn-glycerol + hydrogenphosphate  (cytosol)

113. isoheptadecanoyl-Diacylglycerol kinase (IHDGK), EC 2.7.1.107
   1,2-Diisoheptadecanoyl-sn-glycerol + ATP -> ADP + proton + 1,2-diisoheptadecanoyl-sn-glycerol 3-phosphate (15-methyl-hexadecanoyl, iso-C17)  (cytosol)
   Genes: HMPREF9499_RS12330 or WP_002356498.1 or WP_002383001.1 or WP_002407569.1 or WP_033656134.1

114. glycerol-3-phosphate cytidylyltransferase (G3PCT), EC 2.7.7.39
   CTP + Glycerol 3-phosphate + proton -> CDPglycerol + Diphosphate  (cytosol)

115. Glycerol-3-Phosphate Dehydrogenase (NAD) (G3PD1), EC 1.1.1.94
   Glycerol 3-phosphate + Nicotinamide adenine dinucleotide <-> Dihydroxyacetone phosphate + proton + Nicotinamide adenine dinucleotide - reduced  (cytosol)
   Genes: HMPREF9499_RS13170 or HMPREF9499_RS13170

116. Alkaline Phosphatase (ALKP), EC 3.1.3.1
   Dihydroxyacetone phosphate + Water -> glycerone + hydrogenphosphate  (cytosol)
   Genes: WP_002381784.1 or WP_002361096.1 or HMPREF9499_RS13475

117. glycerol-3-phosphate dehydrogenase (NADP) (G3PD2), EC 1.1.1.94
   Glycerol 3-phosphate + Nicotinamide adenine dinucleotide phosphate -> Dihydroxyacetone phosphate + proton + Nicotinamide adenine dinucleotide phosphate - reduced  (cytosol)
   Genes: HMPREF9499_RS13170 or HMPREF9499_RS13170

118. glycerol 3 phosphate oxidase (G3PO), EC 1.1.3.21
   Glycerol 3-phosphate + O2 -> Dihydroxyacetone phosphate + Hydrogen peroxide  (cytosol)
   Genes: HMPREF9499_RS15465 or WP_002366863.1

119. Glycerophosphodiester glycerophosphohydrolase (GPDGPH)
   Glycerophosphodiester + Water <-> Glycerol 3-phosphate + proton + alcohol  (cytosol)
   Genes: WP_025188473.1

120. N-Acyl-L-amino-acid amidohydrolase (ALAAH)
   N-Acyl-L-amino acid + Water <-> R total + proton + L-2-Amino acid  (cytosol)
   Genes: WP_002367472.1

121. CTP:D-fructose-6-phosphate 1-phosphotransferase (CTPF6PT)
   CTP + D-Fructose 6-phosphate <-> CDP + D-Fructose 1,6-bisphosphate + proton  (cytosol)
   Genes: HMPREF9499_RS04390

122. diacylglycerol kinase (n-C12:0) (DAGK120), EC 2.7.1.107
   1,2-Diacyl-sn-glycerol (didodecanoyl, n-C12:0) + ATP -> ADP + proton + 1,2-didodecanoyl-sn-glycerol 3-phosphate  (cytosol)
   Genes: WP_002356498.1 or WP_002383001.1 or WP_002407569.1 or HMPREF9499_RS12330 or WP_033656134.1

123. diacylglycerol kinase (n-C14:0) (DAGK140), EC 2.7.1.107
   1,2-Diacyl-sn-glycerol (ditetradecanoyl, n-C14:0) + ATP -> ADP + proton + 1,2-ditetradecanoyl-sn-glycerol 3-phosphate  (cytosol)
   Genes: WP_002407569.1 or WP_002356498.1 or WP_002383001.1 or HMPREF9499_RS12330 or WP_033656134.1

124. diacylglycerol kinase (n-C14:1) (DAGK141), EC 2.7.1.107
   1,2-Diacyl-sn-glycerol (ditetradec-7-enoyl, n-C14:1) + ATP -> ADP + proton + 1,2-ditetradec-7-enoyl-sn-glycerol 3-phosphate  (cytosol)
   Genes: WP_002356498.1 or WP_002383001.1 or WP_002407569.1 or HMPREF9499_RS12330 or WP_033656134.1

125. diacylglycerol kinase (n-C16:0) (DAGK160), EC 2.7.1.107
   1,2-Diacyl-sn-glycerol (dihexadecanoyl, n-C16:0) + ATP -> ADP + proton + 1,2-dihexadecanoyl-sn-glycerol 3-phosphate  (cytosol)
   Genes: HMPREF9499_RS12330 or WP_002407569.1 or WP_002356498.1 or WP_002383001.1 or WP_033656134.1

126. diacylglycerol kinase (n-C16:1) (DAGK161), EC 2.7.1.107
   1,2-Diacyl-sn-glycerol (dihexadec-9-enoyl, n-C16:1) + ATP -> ADP + proton + 1,2-dihexadec-9-enoyl-sn-glycerol 3-phosphate  (cytosol)
   Genes: HMPREF9499_RS12330 or WP_002407569.1 or WP_002383001.1 or WP_002356498.1 or WP_033656134.1

127. diacylglycerol kinase (n-C18:1) (DAGK181), EC 2.7.1.107
   1,2-Diacyl-sn-glycerol (dioctadec-11-enoyl, n-C18:1) + ATP -> ADP + proton + 1,2-dioctadec-11-enoyl-sn-glycerol 3-phosphate  (cytosol)
   Genes: HMPREF9499_RS12330 or WP_002407569.1 or WP_002356498.1 or WP_002383001.1 or WP_033656134.1

128. Ethanolamine-Phosphate Cytidylyltransferase (EPCTX), EC 2.7.7.14
   (2-Aminoethyl)phosphonate + CTP + proton -> CMP-2-aminoethylphosphonate + Diphosphate  (cytosol)
   Genes: HMPREF9499_RS03640

129. Glycerol 1,2-cyclic phosphate 2-glycerophosphohydrolase (GCPGPH)
   Glycerol 1,2-cyclic phosphate + Water <-> DL-Glyceryl 1-phosphate  (cytosol)
   Genes: WP_025188473.1

130. Glycerophosphodiester Phosphodiesterase (Glycerophosphocholine) (GPDDA1), EC 3.1.4.2, 3.1.4.46
   sn-Glycero-3-phosphocholine + Water -> Choline + Glycerol 3-phosphate + proton  (cytosol)
   Genes: (HMPREF9499_RS15370 or WP_002363211.1 or WP_002425920.1 or HMPREF9499_RS16020 or HMPREF9499_RS04215) or WP_025188473.1

131. Choline dehydrogenase (NADP) (CHOLDH)
   Choline + Nicotinamide adenine dinucleotide phosphate <-> betaine aldehyde + proton + Nicotinamide adenine dinucleotide phosphate - reduced  (cytosol)
   Genes: HMPREF9499_RS08665 or HMPREF9499_RS12760 or WP_002408353.1 or HMPREF9499_RS13905 or WP_002408471.1

132. Choline Kinase (CHOLK), EC 2.7.1.32
   ATP + Choline -> ADP + choline phosphate(1-) + proton  (cytosol)
   Genes: WP_002409036.1 or HMPREF9499_RS13925

133. anteisopentadecanoyl-Diacylglycerol kinase (IAPDGK), EC 2.7.1.107
   1,2-Dianteisopentadecanoyl-sn-glycerol + ATP -> ADP + proton + 1,2-dianteisopentadecanoyl-sn-glycerol 3-phosphate (12-methyl-tetradecanoyl, anteiso-C15)  (cytosol)
   Genes: HMPREF9499_RS12330 or WP_002407569.1 or WP_002383001.1 or WP_002356498.1 or WP_033656134.1

134. isohexadecanoyl-Diacylglycerol kinase (IHXDGK), EC 2.7.1.107
   1,2-Diisohexadecanoyl-sn-glycerol + ATP -> ADP + proton + 1,2-diisohexadecanoyl-sn-glycerol 3-phosphate (14-methyl-pentadecanoyl, iso-C16)  (cytosol)
   Genes: HMPREF9499_RS12330 or WP_002407569.1 or WP_002383001.1 or WP_002356498.1 or WP_033656134.1

135. isopentadecanoyl-Diacylglycerol kinase (IPDGK), EC 2.7.1.107
   1,2-Diisopentadecanoyl-sn-glycerol + ATP -> ADP + proton + 1,2-diisopentadecanoyl-sn-glycerol 3-phosphate (13-methyl-tetradecanoyl, iso-C15)  (cytosol)
   Genes: WP_002407569.1 or WP_002356498.1 or WP_002383001.1 or HMPREF9499_RS12330 or WP_033656134.1

136. isotetradecanoyl-Diacylglycerol kinase (ITDGK), EC 2.7.1.107
   1,2-Diisotetradecanoyl-sn-glycerol + ATP -> ADP + proton + 1,2-diisotetradecanoyl-sn-glycerol 3-phosphate (12-methyl-tridecanoyl, iso-C14)  (cytosol)
   Genes: WP_002407569.1 or WP_002383001.1 or WP_002356498.1 or HMPREF9499_RS12330 or WP_033656134.1

137. Lysolecithin 2,3-acylmutase (LPCHOL23AM)
   2-Acyl-Sn-Glycero-3-Phosphocholine <-> lysophosphatidylcholine  (cytosol)
   Genes: WP_002356936.1 or HMPREF9499_RS15980 or HMPREF9499_RS15180 or HMPREF9499_RS12265

138. Lysophospholipase L1 (2-acylglycerophosphoethanolamine, n-C12:0) (LPLIPAL1E120), EC 3.1.1.5
   1-Acyl-sn-glycero-3-phosphoethanolamine (n-C12:0) + Water -> laurate + sn-Glycero-3-phosphoethanolamine + proton  (cytosol)
   Genes: HMPREF9499_RS06015

139. Glycerophosphodiester phosphodiesterase (Glycerophosphoethanolamine) (GPDDA2), EC 3.1.4.46
   sn-Glycero-3-phosphoethanolamine + Water -> Ethanolamine + Glycerol 3-phosphate + proton  (cytosol)
   Genes: (HMPREF9499_RS15370 or WP_002363211.1 or WP_002425920.1 or HMPREF9499_RS16020 or HMPREF9499_RS04215) or WP_025188473.1

140. Lysophospholipase L1 (2-acylglycerophosphoethanolamine, n-C14:0) (LPLIPAL1E140), EC 3.1.1.5
   1-Acyl-sn-glycero-3-phosphoethanolamine (n-C14:0) + Water -> sn-Glycero-3-phosphoethanolamine + proton + tetradecanoate (n-C14:0)  (cytosol)
   Genes: HMPREF9499_RS06015

141. Lysophospholipase L1 (2-acylglycerophosphoethanolamine, n-C14:1) (LPLIPAL1E141), EC 3.1.1.5
   1-Acyl-sn-glycero-3-phosphoethanolamine (n-C14:1) + Water -> sn-Glycero-3-phosphoethanolamine + proton + tetradecenoate (n-C14:1)  (cytosol)
   Genes: HMPREF9499_RS06015

142. Lysophospholipase L1 (2-acylglycerophosphoethanolamine, n-C16:0) (LPLIPAL1E160), EC 3.1.1.5
   1-Acyl-sn-glycero-3-phosphoethanolamine (n-C16:0) + Water -> sn-Glycero-3-phosphoethanolamine + proton + Hexadecanoate (n-C16:0)  (cytosol)
   Genes: HMPREF9499_RS06015

143. Lysophospholipase L1 (2-acylglycerophosphoethanolamine, n-C16:1) (LPLIPAL1E161), EC 3.1.1.5
   1-Acyl-sn-glycero-3-phosphoethanolamine (n-C16:1) + Water -> sn-Glycero-3-phosphoethanolamine + proton + Hexadecenoate (n-C16:1)  (cytosol)
   Genes: HMPREF9499_RS06015

144. Lysophospholipase L1 (2-acylglycerophosphoethanolamine, n-C18:0) (LPLIPAL1E180), EC 3.1.1.5
   1-Acyl-sn-glycero-3-phosphoethanolamine (n-C18:0) + Water -> sn-Glycero-3-phosphoethanolamine + proton + octadecanoate (n-C18:0)  (cytosol)
   Genes: HMPREF9499_RS06015

145. Lysophospholipase L1 (2-acylglycerophosphoethanolamine, n-C18:1) (LPLIPAL1E181), EC 3.1.1.5
   1-Acyl-sn-glycero-3-phosphoethanolamine (n-C18:1) + Water -> sn-Glycero-3-phosphoethanolamine + proton + octadecenoate (n-C18:1)  (cytosol)
   Genes: HMPREF9499_RS06015

146. Lysophospholipase L1 (2-acylglycerophosphoglycerol, n-C12:0) (LPLIPAL1G120), EC 3.1.1.5
   1-Acyl-sn-glycero-3-phosphoglycerol (n-C12:0) + Water -> laurate + Glycerophosphoglycerol + proton  (cytosol)
   Genes: HMPREF9499_RS06015

147. Glycerophosphodiester phosphodiesterase (Glycerophosphoglycerol) (GPDDA4), EC 3.1.4.46
   Glycerophosphoglycerol + Water -> Glycerol 3-phosphate + Glycerol + proton  (cytosol)
   Genes: HMPREF9499_RS15370 or WP_002425920.1 or WP_002363211.1 or HMPREF9499_RS16020 or HMPREF9499_RS04215

148. Lysophospholipase L1 (2-acylglycerophosphoglycerol, n-C14:0) (LPLIPAL1G140), EC 3.1.1.5
   1-Acyl-sn-glycero-3-phosphoglycerol (n-C14:0) + Water -> Glycerophosphoglycerol + proton + tetradecanoate (n-C14:0)  (cytosol)
   Genes: HMPREF9499_RS06015

149. Lysophospholipase L1 (2-acylglycerophosphoglycerol, n-C14:1) (LPLIPAL1G141), EC 3.1.1.5
   1-Acyl-sn-glycero-3-phosphoglycerol (n-C14:1) + Water -> Glycerophosphoglycerol + proton + tetradecenoate (n-C14:1)  (cytosol)
   Genes: HMPREF9499_RS06015

150. Lysophospholipase L1 (2-acylglycerophosphoglycerol, n-C16:0) (LPLIPAL1G160), EC 3.1.1.5
   1-Acyl-sn-glycero-3-phosphoglycerol (n-C16:0) + Water -> Glycerophosphoglycerol + proton + Hexadecanoate (n-C16:0)  (cytosol)
   Genes: HMPREF9499_RS06015

151. Lysophospholipase L1 (2-acylglycerophosphoglycerol, n-C16:1) (LPLIPAL1G161), EC 3.1.1.5
   1-Acyl-sn-glycero-3-phosphoglycerol (n-C16:1) + Water -> Glycerophosphoglycerol + proton + Hexadecenoate (n-C16:1)  (cytosol)
   Genes: HMPREF9499_RS06015

152. Lysophospholipase L1 (2-acylglycerophosphoglycerol, n-C18:0) (LPLIPAL1G180), EC 3.1.1.5
   1-Acyl-sn-glycero-3-phosphoglycerol (n-C18:0) + Water -> Glycerophosphoglycerol + proton + octadecanoate (n-C18:0)  (cytosol)
   Genes: HMPREF9499_RS06015

153. Lysophospholipase L1 (2-acylglycerophosphoglycerol, n-C18:1) (LPLIPAL1G181), EC 3.1.1.5
   1-Acyl-sn-glycero-3-phosphoglycerol (n-C18:1) + Water -> Glycerophosphoglycerol + proton + octadecenoate (n-C18:1)  (cytosol)
   Genes: HMPREF9499_RS06015

154. Lysophospholipase L2 (2-acylglycerophosphotidate, n-C12:0) (LPLIPAL2A120), EC 3.1.1.5
   2-dodecanoyl-sn-glycerol 3-phosphate + Water -> laurate + Glycerol 3-phosphate + 2 proton  (cytosol)
   Genes: HMPREF9499_RS06015

155. Lysophospholipase L2 (2-acylglycerophosphotidate, n-C14:0) (LPLIPAL2A140), EC 3.1.1.5
   2-tetradecanoyl-sn-glycerol 3-phosphate + Water -> Glycerol 3-phosphate + 2 proton + tetradecanoate (n-C14:0)  (cytosol)
   Genes: HMPREF9499_RS06015

156. Lysophospholipase L2 (2-acylglycerophosphotidate, n-C14:1) (LPLIPAL2A141), EC 3.1.1.5
   2-tetradec-7-enoyl-sn-glycerol 3-phosphate + Water -> Glycerol 3-phosphate + 2 proton + tetradecenoate (n-C14:1)  (cytosol)
   Genes: HMPREF9499_RS06015

157. Lysophospholipase L2 (2-acylglycerophosphotidate, n-C16:0) (LPLIPAL2A160), EC 3.1.1.5
   2-hexadecanoyl-sn-glycerol 3-phosphate + Water -> Glycerol 3-phosphate + 2 proton + Hexadecanoate (n-C16:0)  (cytosol)
   Genes: HMPREF9499_RS06015

158. Lysophospholipase L2 (2-acylglycerophosphotidate, n-C16:1) (LPLIPAL2A161), EC 3.1.1.5
   2-hexadec-9-enoyl-sn-glycerol 3-phosphate + Water -> Glycerol 3-phosphate + 2 proton + Hexadecenoate (n-C16:1)  (cytosol)
   Genes: HMPREF9499_RS06015

159. Lysophospholipase L2 (2-acylglycerophosphotidate, n-C18:0) (LPLIPAL2A180), EC 3.1.1.5
   2-octadecanoyl-sn-glycerol 3-phosphate + Water -> Glycerol 3-phosphate + 2 proton + octadecanoate (n-C18:0)  (cytosol)
   Genes: HMPREF9499_RS06015

160. Lysophospholipase L2 (2-acylglycerophosphotidate, n-C18:1) (LPLIPAL2A181), EC 3.1.1.5
   2-octadec-11-enoyl-sn-glycerol 3-phosphate + Water -> Glycerol 3-phosphate + 2 proton + octadecenoate (n-C18:1)  (cytosol)
   Genes: HMPREF9499_RS06015

161. Lysophospholipase L2 (2-acylglycerophosphoethanolamine, n-C12:0) (LPLIPAL2E120), EC 3.1.1.5
   2-Acyl-sn-glycero-3-phosphoethanolamine (n-C12:0) + Water -> laurate + sn-Glycero-3-phosphoethanolamine + proton  (cytosol)
   Genes: HMPREF9499_RS06015

162. Lysophospholipase L2 (2-acylglycerophosphoethanolamine, n-C14:0) (LPLIPAL2E140), EC 3.1.1.5
   2-Acyl-sn-glycero-3-phosphoethanolamine (n-C14:0) + Water -> sn-Glycero-3-phosphoethanolamine + proton + tetradecanoate (n-C14:0)  (cytosol)
   Genes: HMPREF9499_RS06015

163. Lysophospholipase L2 (2-acylglycerophosphoethanolamine, n-C14:1) (LPLIPAL2E141), EC 3.1.1.5
   2-Acyl-sn-glycero-3-phosphoethanolamine (n-C14:1) + Water -> sn-Glycero-3-phosphoethanolamine + proton + tetradecenoate (n-C14:1)  (cytosol)
   Genes: HMPREF9499_RS06015

164. Lysophospholipase L2 (2-acylglycerophosphoethanolamine, n-C16:0) (LPLIPAL2E160), EC 3.1.1.5
   2-Acyl-sn-glycero-3-phosphoethanolamine (n-C16:0) + Water -> sn-Glycero-3-phosphoethanolamine + proton + Hexadecanoate (n-C16:0)  (cytosol)
   Genes: HMPREF9499_RS06015

165. Lysophospholipase L2 (2-acylglycerophosphoethanolamine, n-C16:1) (LPLIPAL2E161), EC 3.1.1.5
   2-Acyl-sn-glycero-3-phosphoethanolamine (n-C16:1) + Water -> sn-Glycero-3-phosphoethanolamine + proton + Hexadecenoate (n-C16:1)  (cytosol)
   Genes: HMPREF9499_RS06015

166. Lysophospholipase L2 (2-acylglycerophosphoethanolamine, n-C18:0) (LPLIPAL2E180), EC 3.1.1.5
   2-Acyl-sn-glycero-3-phosphoethanolamine (n-C18:0) + Water -> sn-Glycero-3-phosphoethanolamine + proton + octadecanoate (n-C18:0)  (cytosol)
   Genes: HMPREF9499_RS06015

167. Lysophospholipase L2 (2-acylglycerophosphoethanolamine, n-C18:1) (LPLIPAL2E181), EC 3.1.1.5
   2-Acyl-sn-glycero-3-phosphoethanolamine (n-C18:1) + Water -> sn-Glycero-3-phosphoethanolamine + proton + octadecenoate (n-C18:1)  (cytosol)
   Genes: HMPREF9499_RS06015

168. Lysophospholipase L2 (2-acylglycerophosphoglycerol, n-C12:0) (LPLIPAL2G120), EC 3.1.1.5
   2-Acyl-sn-glycero-3-phosphoglycerol (n-C12:0) + Water -> laurate + Glycerophosphoglycerol + proton  (cytosol)
   Genes: HMPREF9499_RS06015

169. Lysophospholipase L2 (2-acylglycerophosphoglycerol, n-C14:0) (LPLIPAL2G140), EC 3.1.1.5
   2-Acyl-sn-glycero-3-phosphoglycerol (n-C14:0) + Water -> Glycerophosphoglycerol + proton + tetradecanoate (n-C14:0)  (cytosol)
   Genes: HMPREF9499_RS06015

170. Lysophospholipase L2 (2-acylglycerophosphoglycerol, n-C14:1) (LPLIPAL2G141), EC 3.1.1.5
   2-Acyl-sn-glycero-3-phosphoglycerol (n-C14:1) + Water -> Glycerophosphoglycerol + proton + tetradecenoate (n-C14:1)  (cytosol)
   Genes: HMPREF9499_RS06015

171. Lysophospholipase L2 (2-acylglycerophosphoglycerol, n-C16:0) (LPLIPAL2G160), EC 3.1.1.5
   2-Acyl-sn-glycero-3-phosphoglycerol (n-C16:0) + Water -> Glycerophosphoglycerol + proton + Hexadecanoate (n-C16:0)  (cytosol)
   Genes: HMPREF9499_RS06015

172. Lysophospholipase L2 (2-acylglycerophosphoglycerol, n-C16:1) (LPLIPAL2G161), EC 3.1.1.5
   2-Acyl-sn-glycero-3-phosphoglycerol (n-C16:1) + Water -> Glycerophosphoglycerol + proton + Hexadecenoate (n-C16:1)  (cytosol)
   Genes: HMPREF9499_RS06015

173. Lysophospholipase L2 (2-acylglycerophosphoglycerol, n-C18:0) (LPLIPAL2G180), EC 3.1.1.5
   2-Acyl-sn-glycero-3-phosphoglycerol (n-C18:0) + Water -> Glycerophosphoglycerol + proton + octadecanoate (n-C18:0)  (cytosol)
   Genes: HMPREF9499_RS06015

174. Lysophospholipase L2 (2-acylglycerophosphoglycerol, n-C18:1) (LPLIPAL2G181), EC 3.1.1.5
   2-Acyl-sn-glycero-3-phosphoglycerol (n-C18:1) + Water -> Glycerophosphoglycerol + proton + octadecenoate (n-C18:1)  (cytosol)
   Genes: HMPREF9499_RS06015

175. CTP:N-methylethanolamine-phosphate cytidylyltransferase (MEAPCT)
   N-methylethanolaminium phosphate(1-) + CTP + proton <-> CDP-N-methylethanolamine + Diphosphate  (cytosol)
   Genes: WP_002425972.1 or WP_002425969.1 or HMPREF9499_RS16060

176. Phosphoethanolamine Cytidyltransferase (PETHCT), EC 2.7.7.14
   CTP + O-phosphonatoethanaminium(1-) + proton -> CDP-ethanolamine(1-) + Diphosphate  (cytosol)
   Genes: HMPREF9499_RS03640

177. Alkyl Acylglycerol Phosphoethanolamine Transferase (AGLPET)
   1-alkyl 2-acylglycerol + CDP-ethanolamine(1-) + proton -> 1-alkyl 2-acylglycerol 3-phosphoethanolamine + CMP + Water  (cytosol)
   Genes: WP_002355894.1 or HMPREF9499_RS14390